Propanoate metabolism in Staphylococcus epidermidis NIHLM070
Subsystem of AGORA2 Staphylococcus epidermidis NIHLM070, a genome-scale metabolic model of Staphylococcus epidermidis NIHLM070, version 2.01. It holds 4 reactions and 7 genes.

- Acetoacetate + ATP + CoA => Acetoacetyl-CoA + AMP + Diphosphate in the cytosol. Acetoacetyl Coenzyme A:Acetate Coa-Transferase (EC 6.2.1.16), encoded by (Staphylococcus_epidermidis_NIHLM070__.RAST.CDS.1792 or Staphylococcus_epidermidis_NIHLM070__.RAST.CDS.2297 or Staphylococcus_epidermidis_NIHLM070__.RAST.CDS.1793) and unknown gene. Rhea 16120; KEGG R01357; MetaNetX MNXR95136.
- 2-Oxobutanoate + CoA => Formate + Propanoyl-CoA in the cytosol. 2-Oxobutanoate formate lyase (EC 2.3.1.54), encoded by Staphylococcus_epidermidis_NIHLM070__.RAST.CDS.1760. MetaNetX MNXR3938.
- phosphate + Propanoyl-CoA => CoA + Propanoyl phosphate in the cytosol. Phosphate acetyltransferase (EC 2.3.1.8), encoded by Staphylococcus_epidermidis_NIHLM070__.RAST.CDS.2282. MetaNetX MNXR4501.
- ADP + Propanoyl phosphate <=> ATP + Propionate in the cytosol. Propionate kinase (EC 2.7.2.1), encoded by Staphylococcus_epidermidis_NIHLM070__.RAST.CDS.1007 or Staphylococcus_epidermidis_NIHLM070__.RAST.CDS.1006. MetaNetX MNXR4375.